Organism: Bos taurus
Category: Metabolic
Propagated by homology from PW025966

Summary:
A triglyceride (TG, triacylglycerol, TAG, or triacylglyceride) is an ester derived from glycerol and three fatty acids. Triglycerides are the main constituents of body fat in humans and other animals, as well as vegetable fat. They are also present in the blood to enable the bidirectional transference of adipose fat and blood glucose from the liver, and are a major component of human skin oils. (Wikipedia) De novo biosynthesis of triglycerides is also known as the phosphatidic acid pathway, and it is mainly associated with the liver and adipose tissue. All membrane-localized enzymes are coloured dark green in the image. First, dihydroxyacetone phosphate (or glycerone phosphate) from glycolysis is used by the cytosolic enzyme glycerol-3-phosphate dehydrogenase [NAD(+)] to synthesize sn-glycerol 3-phosphate. Second, the mitochondrial outer membrane enzyme glycerol-3-phosphate acyltransferase esterifies an acyl-group to the sn-1 position of sn-glycerol 3-phosphate to form 1-acyl-sn-glycerol 3-phosphate (lysophosphatidic acid or LPA). The next three steps are localized to the endoplasmic reticulum membrane. The enzyme 1-acyl-sn-glycerol-3-phosphate acyltransferase converts LPA into phosphatidic acid (1,2-diacyl-sn-glycerol 3-phosphate) by esterifying an acyl-group to the sn-2 position of the glycerol backbone. Next, magnesium-dependent phosphatidate phosphatase catalyzes the conversion of phosphatidic acid into diacylglycerol. Last, the enzyme diacylglycerol O-acyltransferase synthesizes triacylglycerol from diacylglycerol and a fatty acyl-CoA.

Reactions among these elements:
1. Dihydroxyacetone phosphate + NADH => Glycerol 3-phosphate + NAD; catalyst: Glycerol-3-phosphate dehydrogenase [NAD(+)], cytoplasmic (GPD1)
2. Docosadienoyl-CoA + Glycerol 3-phosphate => Coenzyme A + LysoPA(22:2(13Z,16Z)/0:0); catalyst: Glycerol-3-phosphate acyltransferase (GNPAT)
3. LysoPA(22:2(13Z,16Z)/0:0) + Meadoyl-CoA => Coenzyme A + PA(22:2(13Z,16Z)/20:3(5Z,8Z,11Z)); catalyst: 1-Acyl-sn-glycerol-3-phosphate acyltransferase
4. PA(22:2(13Z,16Z)/20:3(5Z,8Z,11Z)) + Water => DG(22:2(13Z,16Z)/20:3(5Z,8Z,11Z)/0:0) + Phosphate; catalyst: Phosphatidate phosphatase
5. DG(22:2(13Z,16Z)/20:3(5Z,8Z,11Z)/0:0) + Clupanodonoyl-CoA => TG(22:2(13Z,16Z)/20:3(5Z,8Z,11Z)/22:5(7Z,10Z,13Z,16Z,19Z)) + Coenzyme A; catalyst: Diacylglycerol O-acyltransferase

Proteins:
Glycerol-3-phosphate dehydrogenase [NAD(+)], cytoplasmic (GPD1, Q5EA88)

Metabolites:
Clupanodonoyl-CoA; Coenzyme A; DG(22:2(13Z,16Z)/20:3(5Z,8Z,11Z)/0:0); Dihydroxyacetone phosphate; Docosadienoyl-CoA; Glycerol 3-phosphate; Hydrogen Ion; LysoPA(22:2(13Z,16Z)/0:0); Meadoyl-CoA; NAD; NADH; PA(22:2(13Z,16Z)/20:3(5Z,8Z,11Z)); Phosphate; TG(22:2(13Z,16Z)/20:3(5Z,8Z,11Z)/22:5(7Z,10Z,13Z,16Z,19Z)); Water

Pathway: De Novo Triacylglycerol Biosynthesis TG(22:2(13Z,16Z)/20:3(5Z,8Z,11Z)/22:5(7Z,10Z,13Z,16Z,19Z)) (PW159014)